Organism: Homo sapiens
Category: Metabolic

## Summary
A triglyceride (TG, triacylglycerol, TAG, or triacylglyceride) is an ester derived from glycerol and three fatty acids. Triglycerides are the main constituents of body fat in humans and other animals, as well as vegetable fat. They are also present in the blood to enable the bidirectional transference of adipose fat and blood glucose from the liver, and are a major component of human skin oils. (Wikipedia) De novo biosynthesis of triglycerides is also known as the phosphatidic acid pathway, and it is mainly associated with the liver and adipose tissue. All membrane-localized enzymes are coloured dark green in the image. First, dihydroxyacetone phosphate (or glycerone phosphate) from glycolysis is used by the cytosolic enzyme glycerol-3-phosphate dehydrogenase [NAD(+)] to synthesize sn-glycerol 3-phosphate. Second, the mitochondrial outer membrane enzyme glycerol-3-phosphate acyltransferase esterifies an acyl-group to the sn-1 position of sn-glycerol 3-phosphate to form 1-acyl-sn-glycerol 3-phosphate (lysophosphatidic acid or LPA). The next three steps are localized to the endoplasmic reticulum membrane. The enzyme 1-acyl-sn-glycerol-3-phosphate acyltransferase converts LPA into phosphatidic acid (1,2-diacyl-sn-glycerol 3-phosphate) by esterifying an acyl-group to the sn-2 position of the glycerol backbone. Next, magnesium-dependent phosphatidate phosphatase catalyzes the conversion of phosphatidic acid into diacylglycerol. Last, the enzyme diacylglycerol O-acyltransferase synthesizes triacylglycerol from diacylglycerol and a fatty acyl-CoA.

## Reactions and transport
1. NADH + Dihydroxyacetone phosphate + Hydrogen Ion => NAD + Glycerol 3-phosphate; catalyst: Glycerol-3-phosphate dehydrogenase [NAD(+)], cytoplasmic (GPD1)
2. Heneicosanoyl-CoA + Glycerol 3-phosphate => Coenzyme A + LPA(21:0/0:0); catalyst: Glycerol-3-phosphate acyltransferase 1, mitochondrial (GPAM)
3. Anteisoheptadecanoyl-CoA + LPA(21:0/0:0) => Coenzyme A + PA(21:0/a-17:0); catalyst: 1-acyl-sn-glycerol-3-phosphate acyltransferase alpha (AGPAT1)
4. Water + PA(21:0/a-17:0) => DG(21:0/a-17:0/0:0) + Phosphate; catalyst: Phosphatidate phosphatase LPIN1 (LPIN1)
5. Stearoyl-CoA + DG(21:0/a-17:0/0:0) => Coenzyme A + TG(21:0/a-17:0/18:0); catalyst: Diacylglycerol O-acyltransferase 1 (DGAT1)

## Linked pathways
Glycolysis via Dihydroxyacetone phosphate

## Proteins
Glycerol-3-phosphate acyltransferase 1, mitochondrial (GPAM, Q9HCL2); Glycerol-3-phosphate dehydrogenase [NAD(+)], cytoplasmic (GPD1, P21695); 1-acyl-sn-glycerol-3-phosphate acyltransferase alpha (AGPAT1, Q99943); Diacylglycerol O-acyltransferase 1 (DGAT1, O75907); Phosphatidate phosphatase LPIN1 (LPIN1, Q14693)

## Metabolites
Anteisoheptadecanoyl-CoA; Coenzyme A; DG(21:0/a-17:0/0:0); Dihydroxyacetone phosphate; Glycerol 3-phosphate; Heneicosanoyl-CoA; Hydrogen Ion; LPA(21:0/0:0); NAD; NADH; PA(21:0/a-17:0); Phosphate; Stearoyl-CoA; TG(21:0/a-17:0/18:0); Water

## References
PMID 18238778, PMID 21873652, PMID 16214399, PMID 8944226, PMID 24549054, PMID 7772607, PMID 14702039, PMID 17974005

Pathway: De Novo Triacylglycerol Biosynthesis TG(21:0/a-17:0/18:0) (SMP0035583, PW036485)